# RNA polymerase - Treponema pallidum subsp. pertenue CDC2
KEGG pathway tpc03020
Organism: Treponema pallidum subsp. pertenue CDC2 (Prokaryotes > Bacteria > Spirochaetota > Treponema)
The steps and any description are KEGG's general ones. This genome's genes are matched to them by orthology.
Class: Genetic Information Processing > Transcription

Genes:
- rpoB (TPECDC2_0241): DNA-directed RNA polymerase subunit beta [K03043; EC 2.7.7.6]
- rpoC (TPECDC2_0242): DNA-directed RNA polymerase subunit beta prime [K03046; EC 2.7.7.6]
- rpoA (TPECDC2_0212): DNA-directed RNA polymerase subunit alpha [K03040; EC 2.7.7.6]
- rpoZ (TPECDC2_0701): putative DNA-directed RNA polymerase subunit omega [K03060; EC 2.7.7.6]
